Arginine and proline metabolism in Christensenella minuta
Subsystem of 626937.26 (emmamglass/ProbioticsAndWomensHealth), a genome-scale metabolic model of Christensenella minuta. It holds 25 reactions and 26 genes.
The model file names no subsystems; reactions are grouped by the subsystem or pathway that their identifiers have in BiGG, VMH, KEGG or MetaCyc, so a group may be only a fragment of its pathway.
Gene identifiers with a prefix, such as lagg:B0E33_10030, appear to be sequence matches in KEGG and can belong to other species.

1. 4-Guanidinobutanamide amidohydrolase, EC 3.5.1.4
   4-Guanidinobutanamide + H2O → 4-Guanidinobutanoate + NH3  (cytosol)
   Genes: lagg:B0E33_10030 or vei:Veis_0353

2. 1-pyrroline-5-carboxylate reductase, EC 1.5.1.2
   L-Proline + NADP ⇌ 1-Pyrroline-5-carboxylate + NADPH + 2 H+  (cytosol)
   Genes: cmiu:B1H56_03715 or fpla:A4U99_07255

3. 1-pyrroline-5-carboxylate reductase, EC 1.5.1.2
   NAD + L-Proline ⇌ NADH + 2 H+ + 1-Pyrroline-5-carboxylate  (cytosol)
   Genes: cmiu:B1H56_03715 or fpla:A4U99_07255

4. HPROa, EC 1.5.1.2
   trans-4-Hydroxy-L-proline + NAD ⇌ 3-Hydroxy-L-1-pyrroline-5-carboxylate + NADH + 2 H+  (cytosol)
   Genes: cmiu:B1H56_03715 or fpla:A4U99_07255

5. L-hydroxyproline dehydrogenase (NADP), EC 1.5.1.2
   NADP + trans-4-Hydroxy-L-proline ⇌ NADPH + 2 H+ + 3-Hydroxy-L-1-pyrroline-5-carboxylate  (cytosol)
   Genes: cmiu:B1H56_03715 or fpla:A4U99_07255

6. N-acetyl-L-citrulline amidohydrolase, EC 3.5.1.16
   N-Acetyl-L-citrulline + H2O ⇌ Acetate + Citrulline  (cytosol)
   Genes: hdi:HDIA_1457 or cmiu:B1H56_07795

7. 2-N-acetyl-L-ornithine amidohydrolase, EC 3.5.1.14, 3.5.1.16
   N-Acetylornithine + H2O ⇌ Ornithine + Acetate  (cytosol)
   Genes: hdi:HDIA_1457 or cmiu:B1H56_07795

8. Carbamoyl-phosphate:L-ornithine carbamoyltransferase, EC 2.1.3.3
   Ornithine + Carbamoylphosphate → Phosphate + H+ + Citrulline  (cytosol)
   Genes: cmiu:B1H56_02510 or stq:Spith_0607 or kcr:Kcr_0501 or rgn:RGna_12855

9. Ornithine Decarboxylase, EC 4.1.1.17
   Ornithine + H+ → Putrescine + CO2  (cytosol)
   Genes: nsh:GXM_10276

10. Acetyl-Coa:Putrescine N-Acetyltransferase, EC 2.3.1.57
   Acetyl-CoA + Putrescine → N-Acetylputrescine + CoA + H+  (cytosol)
   Genes: aoe:Clos_2512

11. Creatinine iminohydrolase, EC 3.5.4.1, 3.5.4.21
   Creatinine + H2O + H+ ⇌ N-Methylhydantoin + NH3  (cytosol)
   Genes: loki:Lokiarch_40350

12. Proline Racemase, EC 5.1.1.4
   L-Proline → D-Proline  (cytosol)
   Genes: hdi:HDIA_0807

13. 5-Aminopentanoate:lipoate oxidoreductase (cyclizing), EC 1.21.4.1
   5-Aminopentanoate + (R)-Lipoic acid ⇌ Dihydrolipoate + D-Proline  (cytosol)
   Genes: cmiu:B1H56_09445

14. 2-N-acetyl-L-ornithine:2-oxoglutarate 5-aminotransferase, EC 2.6.1.11
   2-Oxoglutarate + N-Acetylornithine ⇌ 2-Acetamido-5-oxopentanoate + L-Glutamate  (cytosol)
   Genes: cmiu:B1H56_06675

15. L-erythro-4-Hydroxyglutamate:2-oxoglutarate aminotransferase, EC 2.6.1.1, 2.6.1.23
   (2S,4R)-2-amino-4-hydroxypentanedioate + 2-Oxoglutarate ⇌ (2R)-2-hydroxy-4-oxopentanedioate + L-Glutamate  (cytosol)
   Genes: cmiu:B1H56_14150

16. ATP-L-glutamate 5-phosphotransferase, EC 2.7.2.11
   ATP + L-Glutamate ⇌ ADP + L-Glutamyl 5-phosphate  (cytosol)
   Genes: cmiu:B1H56_12520

17. Glutamate-5-Semialdehyde Dehydrogenase, Glyoxysome, EC 1.2.1.41
   L-Glutamyl 5-phosphate + NADPH + H+ → L-Glutamate5-semialdehyde + NADP + Phosphate  (cytosol)
   Genes: cmiu:B1H56_01525

18. Amino-Acid N-Acetyltransferase, EC 2.3.1.1
   Acetyl-CoA + L-Glutamate → CoA + H+ + N-Acetyl-L-glutamate  (cytosol)
   Genes: cni:Calni_0905

19. ACETYLGLUTKIN-RXN, EC 2.7.2.8
   N-Acetyl-L-glutamate + ATP ⇌ ADP + n-acetylglutamyl-phosphate  (cytosol)
   Genes: cmiu:B1H56_06670

20. N-Acetyl-G-Glutamyl-Phosphate Reductase, Irreversible, Mitochondrial, EC 1.2.1.38
   n-acetylglutamyl-phosphate + NADPH + H+ ⇌ NADP + Phosphate + 2-Acetamido-5-oxopentanoate  (cytosol)
   Genes: cmiu:B1H56_06665

21. N4-Acetylaminobutanal:NAD+ oxidoreductase, EC 1.2.1.3
   N4-Acetylaminobutanal + H2O + NAD ⇌ 4-Acetamidobutanoate + NADH + 2 H+  (cytosol)
   Genes: cmiu:B1H56_02515 or cmiu:B1H56_02180

22. 4-Aminobutyraldehyde:NAD+ oxidoreductase, EC 1.2.1.3
   4-Aminobutanal + H2O + NADP ⇌ NADPH + 2 H+ + GABA  (cytosol)
   Genes: cmiu:B1H56_02515 or cmiu:B1H56_02180

23. 1-pyrroline dehydrogenase, EC 1.2.1.-, 1.2.1.19, 1.2.1.3
   H2O + NAD + 4-Aminobutanal ⇌ NADH + 2 H+ + GABA  (cytosol)
   Genes: cmiu:B1H56_02515 or cmiu:B1H56_02180

24. Urea-1-carboxylate amidohydrolase, EC 3.5.1.54
   Allophanate + H2O + 3 H+ → 2 CO2 + 2 NH3  (cytosol)
   Genes: ndp:E2C04_14660

25. AGMATINE-DEIMINASE-RXN, EC 3.5.3.12
   Agmatine + H2O → N-Carbamoylputrescine + NH3  (cytosol)
   Genes: cmiu:B1H56_06195

Genes: lagg:B0E33_10030, vei:Veis_0353, cmiu:B1H56_03715, fpla:A4U99_07255, hdi:HDIA_1457, cmiu:B1H56_07795, loki:Lokiarch_40350, cmiu:B1H56_02510, stq:Spith_0607, kcr:Kcr_0501, rgn:RGna_12855, nsh:GXM_10276, hdi:HDIA_0807, cmiu:B1H56_01525, aoe:Clos_2512, cmiu:B1H56_06675, cmiu:B1H56_06665, cmiu:B1H56_02515, cmiu:B1H56_02180, ndp:E2C04_14660, cmiu:B1H56_14150, cmiu:B1H56_12520, cmiu:B1H56_06670, cni:Calni_0905, cmiu:B1H56_09445, cmiu:B1H56_06195